One subsystem of iJL208 with inactive CHTNDAe (jclachance/iJL208), a genome-scale metabolic model of an organism or community that the file does not name: 12 reactions and 15 genes.

- ATP + Dihydroxyacetone → ADP + Dihydroxyacetone phosphate + H+ in the cytosol. dihydroxyacetone kinase (EC 2.7.1.29), encoded by Mfl229. Closed in the default model.
- D-Fructose 1,6-bisphosphate ⇌ Dihydroxyacetone phosphate + Glyceraldehyde 3-phosphate in the cytosol. fructose-bisphosphate aldolase (EC 4.1.2.13), encoded by Mfl644.
- Dihydroxyacetone phosphate ⇌ Glyceraldehyde 3-phosphate in the cytosol. triose-phosphate isomerase (EC 5.3.1.1), encoded by tpiA.
- Glyceraldehyde 3-phosphate + Nicotinamide adenine dinucleotide + Phosphate ⇌ 3-Phospho-D-glyceroyl phosphate + H+ + Nicotinamide adenine dinucleotide - reduced in the cytosol. glyceraldehyde-3-phosphate dehydrogenase (EC 1.2.1.12, 1.2.1.59), encoded by Mfl578.
- 3-Phospho-D-glycerate + ATP ⇌ 3-Phospho-D-glyceroyl phosphate + ADP in the cytosol. phosphoglycerate kinase (EC 2.7.2.3), encoded by pgk.
- Glyceraldehyde 3-phosphate + H2O + Nicotinamide adenine dinucleotide phosphate ⇌ 3-Phospho-D-glycerate + 2 H+ + Nicotinamide adenine dinucleotide phosphate - reduced in the cytosol. glyceraldehyde-3-phosphate dehydrogenase (NADP), encoded by putA.
- D-Glycerate 2-phosphate ⇌ 3-Phospho-D-glycerate in the cytosol. phosphoglycerate mutase (EC 5.4.2.1, 5.4.2.11, 5.4.2.12), encoded by Mfl502.
- D-Glycerate 2-phosphate ⇌ H2O + Phosphoenolpyruvate in the cytosol. enolase (EC 4.2.1.11), encoded by eno.
- ATP + D-Glucose → ADP + D-Glucose 6-phosphate + H+ in the cytosol. hexokinase (D-glucose:ATP) (EC 2.7.1.1, 2.7.1.2), encoded by Mfl497.
- D-Glucose 6-phosphate ⇌ D-Fructose 6-phosphate in the cytosol. glucose-6-phosphate isomerase (EC 5.3.1.9), encoded by pgi.
- ATP + D-Fructose 6-phosphate → ADP + D-Fructose 1,6-bisphosphate + H+ in the cytosol. phosphofructokinase (EC 2.7.1.11), encoded by pfkA.
- Coenzyme A + Nicotinamide adenine dinucleotide + Pyruvate → Acetyl-CoA + CO2 + Nicotinamide adenine dinucleotide - reduced in the cytosol. pyruvate dehydrogenase (EC 1.2.1, 1.2.1.51, 1.2.4.1), encoded by Mfl041 and Mfl042 and (Mfl039 and Mfl040).

Genes: Mfl229, eno, Mfl644, Mfl578, putA, Mfl497, Mfl041, Mfl042, Mfl039, Mfl040, pfkA, pgi, pgk, Mfl502, tpiA

Subsystem: Glycolysis/Gluconeogenesis